Reactions with no subsystem in Ligilactobacillus aviarius (part 1 of 2)
Subsystem of Lactobacillus aviarius strain UMNLAv13 (Tjmoutinho/Lactobacillus), a genome-scale metabolic model of Ligilactobacillus aviarius. It holds 280 reactions and 174 genes.

- CoA + Myristoyl-ACP <-> Myristoyl-CoA + ACP in the cytosol. [Acyl-carrier-protein] acetyltransferase, encoded by 1606__SBML_DOT=SBML_DOT__peg_._1268.
- CoA + H+ + Octodecanoyl-ACP <-> strcoa + ACP in the cytosol. stearyl-ACP:[acyl-carrier-protein] transferase (EC 2.3.1.3), encoded by 1606__SBML_DOT=SBML_DOT__peg_._1268.
- CoA + 2 H+ + 13-methyl-tetra-decanoyl-ACP <-> fa3coa + ACP in the cytosol. 13-methyl-tetra-decanoyl-ACP:[acyl-carrier-protein] transferase (EC 2.3.1.0), encoded by 1606__SBML_DOT=SBML_DOT__peg_._1268.
- 2-Methylbutyryl-CoA + ACP <-> CoA + H+ + 2-methylbutyryl-ACP in the cytosol. 2-methylbutanoyl-CoA:[acyl-carrier-protein] transferase (EC 2.3.1.0), encoded by 1606__SBML_DOT=SBML_DOT__peg_._1268.
- Malonyl-acyl-carrierprotein- + 2-methylbutyryl-ACP -> CO2 + ACP + 4-methyl-3-oxo-hexanoyl-ACP in the cytosol. 4-methyl-3-oxo-hexanoyl-ACP:malonyl-[acyl-carrier-protein] C-acyltransferase (decarboxylating) (EC 2.3.1.0), encoded by (1606__SBML_DOT=SBML_DOT__peg_._1266 or 1606__SBML_DOT=SBML_DOT__peg_._598) and 1606__SBML_DOT=SBML_DOT__peg_._1270.
- Isobutyryl-CoA + ACP <-> CoA + H+ + isobutyryl-ACP in the cytosol. 2-methylpropionyl-CoA:[acyl-carrier-protein] transferase (EC 2.3.1.0), encoded by 1606__SBML_DOT=SBML_DOT__peg_._1268.
- Malonyl-acyl-carrierprotein- + isobutyryl-ACP -> CO2 + ACP + 4-methyl-3-oxo-pentanoyl-ACP in the cytosol. 2-methylpropionyl-ACP:malonyl-[acyl-carrier-protein] C-acyltransferase (decarboxylating) (EC 2.3.1.0), encoded by (1606__SBML_DOT=SBML_DOT__peg_._1266 or 1606__SBML_DOT=SBML_DOT__peg_._598) and 1606__SBML_DOT=SBML_DOT__peg_._1270.
- CoA + 2 H+ + 14-methyl-hexa-decanoyl-ACP <-> fa12coa + ACP in the cytosol. 14-methyl-hexa-decanoyl-ACP:[acyl-carrier-protein] transferase (EC 2.3.1.0), encoded by 1606__SBML_DOT=SBML_DOT__peg_._1268.
- fa12coa + 1-anteisoheptadecanoyl-sn-glycerol 3-phosphate -> CoA + H+ + 1,2-dianteisoheptadecanoyl-sn-glycerol 3-phosphate in the cytosol. anteisoheptadecanoyl-1-acylglycerol-3-phosphate O-acyltransferase (EC 2.3.1.51), no gene assigned.
- CTP + 1,2-dianteisoheptadecanoyl-sn-glycerol 3-phosphate <-> PPi + H+ + CDP-1,2-dianteisoheptadecanoylglycerol in the cytosol. anteisoheptadecanoyl-phosphatidate cytidylyltransferase (EC 2.7.7.41), encoded by 1606__SBML_DOT=SBML_DOT__peg_._956.
- Glycerol-3-phosphate + CDP-1,2-dianteisoheptadecanoylglycerol <-> CMP + Dianteisoheptadecanoylphosphatidylglycerophosphate in the cytosol. anteisoheptadecanoyl-CDPdiacylglycerol:sn-glycerol-3-phosphate 3-phosphatidyltransferase (EC 2.7.8.5), encoded by 1606__SBML_DOT=SBML_DOT__peg_._1316.
- H2O + Dianteisoheptadecanoylphosphatidylglycerophosphate -> Phosphate + H+ + Dianteisoheptadecanoylphosphatidylglycerol in the cytosol. anteisoheptadecanoyl-Phosphatidylglycerophosphate phosphohydrolase (EC 3.1.3.27), no gene assigned.
- 2 Dianteisoheptadecanoylphosphatidylglycerol -> Glycerol + Anteisoheptadecanoylcardiolipin (B. subtilis) in the cytosol. anteisoheptadecanoyl-cardiolipin synthase, no gene assigned.
- H2O + Glycerophosphoglycerol <-> H+ + Glycerol-3-phosphate + Glycerol in the cytosol. Glycerophosphodiester phosphodiesterase (Glycerophosphoglycerol) (EC 3.1.4.46), encoded by 1606__SBML_DOT=SBML_DOT__peg_._1125.
- Glycerol-3-phosphate + CDP-1,2-diisopentadecanoylglycerol <-> CMP + Diisopentadecanoylphosphatidylglycerophosphate in the cytosol. isopentadecanoyl-CDPdiacylglycerol:sn-glycerol-3-phosphate 3-phosphatidyltransferase (EC 2.7.8.5), encoded by 1606__SBML_DOT=SBML_DOT__peg_._1316.
- H2O + 2-dodecanoyl-sn-glycerol 3-phosphate <-> 2 H+ + Glycerol-3-phosphate + ddca in the cytosol. Lysophospholipase L2 (2-acylglycerophosphotidate, n-C12:0) (EC 3.1.1.5), encoded by 1606__SBML_DOT=SBML_DOT__peg_._405.
- H2O + 1-dodecanoyl-sn-glycerol 3-phosphate <-> H+ + Glycerol-3-phosphate + ddca in the cytosol. Lysophospholipase L1 (2-acylglycerophosphotidate, n-C12:0) (periplasm) (EC 3.1.1.5), encoded by 1606__SBML_DOT=SBML_DOT__peg_._405.
- H2O + 2-octadec-11-enoyl-sn-glycerol 3-phosphate <-> 2 H+ + Glycerol-3-phosphate + octadecenoate in the cytosol. Lysophospholipase L2 (2-acylglycerophosphotidate, n-C18:1) (EC 3.1.1.5), encoded by 1606__SBML_DOT=SBML_DOT__peg_._405.
- H2O + 1-octadec-11-enoyl-sn-glycerol 3-phosphate <-> 2 H+ + Glycerol-3-phosphate + octadecenoate in the cytosol. Lysophospholipase L1 (2-acylglycerophosphotidate, n-C18:1) (periplasm) (EC 3.1.1.5), encoded by 1606__SBML_DOT=SBML_DOT__peg_._405.
- Glycerol-3-phosphate + CDP-1,2-dianteisopentadecanoylglycerol <-> CMP + Dianteisopentadecanoylphosphatidylglycerophosphate in the cytosol. anteisopentadecanoyl-CDPdiacylglycerol:sn-glycerol-3-phosphate 3-phosphatidyltransferase (EC 2.7.8.5), encoded by 1606__SBML_DOT=SBML_DOT__peg_._1316.
- H2O + 1-hexadecanoyl-sn-glycerol 3-phosphate <-> 2 H+ + Glycerol-3-phosphate + Palmitate in the cytosol. Lysophospholipase L1 (2-acylglycerophosphotidate, n-C16:0) (periplasm) (EC 3.1.1.5), encoded by 1606__SBML_DOT=SBML_DOT__peg_._405.
- Glycerol-3-phosphate + CDP-1,2-dihexadecanoylglycerol <-> CMP + Phosphatidylglycerophosphate dihexadecanoyl in the cytosol. Phosphatidylglycerol synthase (n-C16:0) (EC 2.7.8.5), encoded by 1606__SBML_DOT=SBML_DOT__peg_._1316.
- Glycerol-3-phosphate + CDP-1,2-dioctadec-11-enoylglycerol <-> CMP + Phosphatidylglycerophosphate dioctadec-11-enoyl in the cytosol. Phosphatidylglycerol synthase (n-C18:1) (EC 2.7.8.5), encoded by 1606__SBML_DOT=SBML_DOT__peg_._1316.
- H2O + 2-octadecanoyl-sn-glycerol 3-phosphate <-> 2 H+ + Glycerol-3-phosphate + ocdca in the cytosol. Lysophospholipase L2 (2-acylglycerophosphotidate, n-C18:0) (EC 3.1.1.5), encoded by 1606__SBML_DOT=SBML_DOT__peg_._405.
- H2O + 1-octadecanoyl-sn-glycerol 3-phosphate <-> H+ + Glycerol-3-phosphate + ocdca in the cytosol. Lysophospholipase L1 (2-acylglycerophosphotidate, n-C18:0) (periplasm) (EC 3.1.1.5), encoded by 1606__SBML_DOT=SBML_DOT__peg_._405.
- Glycerol-3-phosphate + CDP-1,2-diisohexadecanoylglycerol <-> CMP + Diisohexadecanoylphosphatidylglycerophosphate in the cytosol. isohexadecanoyl-CDPdiacylglycerol:sn-glycerol-3-phosphate 3-phosphatidyltransferase (EC 2.7.8.5), encoded by 1606__SBML_DOT=SBML_DOT__peg_._1316.
- H2O + 2-hexadec-9-enoyl-sn-glycerol 3-phosphate <-> 2 H+ + Glycerol-3-phosphate + hexadecenoate in the cytosol. Lysophospholipase L2 (2-acylglycerophosphotidate, n-C16:1) (EC 3.1.1.5), encoded by 1606__SBML_DOT=SBML_DOT__peg_._405.
- Glycerol-3-phosphate + CDP-1,2-dioctadecanoylglycerol <-> CMP + Phosphatidylglycerophosphate dioctadecanoyl in the cytosol. Phosphatidylglycerol synthase (n-C18:0) (EC 2.7.8.5), encoded by 1606__SBML_DOT=SBML_DOT__peg_._1316.
- H2O + 2-hexadecanoyl-sn-glycerol 3-phosphate <-> 2 H+ + Glycerol-3-phosphate + Palmitate in the cytosol. Lysophospholipase L2 (2-acylglycerophosphotidate, n-C16:0) (EC 3.1.1.5), encoded by 1606__SBML_DOT=SBML_DOT__peg_._405.
- Glycerol-3-phosphate + CDP-1,2-ditetradec-7-enoylglycerol <-> CMP + Phosphatidylglycerophosphate ditetradec-7-enoyl in the cytosol. Phosphatidylglycerol synthase (n-C14:1) (EC 2.7.8.5), encoded by 1606__SBML_DOT=SBML_DOT__peg_._1316.
- H2O + 2-tetradecanoyl-sn-glycerol 3-phosphate <-> 2 H+ + Glycerol-3-phosphate + Myristic acid in the cytosol. Lysophospholipase L2 (2-acylglycerophosphotidate, n-C14:0) (EC 3.1.1.5), encoded by 1606__SBML_DOT=SBML_DOT__peg_._405.
- Glycerol-3-phosphate + CDP-1,2-ditetradecanoylglycerol <-> CMP + Phosphatidylglycerophosphate ditetradecanoyl in the cytosol. Phosphatidylglycerol synthase (n-C14:0) (EC 2.7.8.5), encoded by 1606__SBML_DOT=SBML_DOT__peg_._1316.
- Glycerol-3-phosphate + CDP-1,2-diisoheptadecanoylglycerol <-> CMP + Diisoheptadecanoylphosphatidylglycerophosphate in the cytosol. isoheptadecanoyl-CDPdiacylglycerol:sn-glycerol-3-phosphate 3-phosphatidyltransferase (EC 2.7.8.5), encoded by 1606__SBML_DOT=SBML_DOT__peg_._1316.
- H2O + Diisoheptadecanoylphosphatidylglycerophosphate -> Phosphate + H+ + Diisoheptadecanoylphosphatidylglycerol in the cytosol. isoheptadecanoyl-Phosphatidylglycerophosphate phosphohydrolase (EC 3.1.3.27), no gene assigned.
- 2 Diisoheptadecanoylphosphatidylglycerol -> Glycerol + Isoheptadecanoylcardiolipin (B. subtilis) in the cytosol. isoheptadecanoyl-cardiolipin synthase, no gene assigned.
- 41.2914 ATP + 0.00793966 NAD + 0.00793966 NADP + 0.00793966 CoA + 0.00793966 FAD + 0.00793966 Pyridoxal phosphate + 0.00793966 S-Adenosyl-L-methionine + 0.261005 L-Glutamate + 0.00793966 Heme + 0.00793966 Mn2+ + 0.409331 Glycine + 0.00793966 Zn2+ + 0.267561 L-Alanine + 0.0424026 GTP + 0.323695 L-Lysine + 0.148326 L-Aspartate + 0.00793966 GSH + 0.00793966 Sulfate + 0.193398 L-Arginine + 0.0261242 CTP + 0.261005 L-Glutamine + 0.216753 L-Serine + 0.00793966 TPP + 0.00793966 Cu2+ + 0.113498 L-Methionine + 0.0282247 UTP + 0.00793966 Ca2+ + 0.0544956 L-Tryptophan + 0.176189 L-Phenylalanine + 41.257 H+ + 0.11104 L-Tyrosine + 0.056954 L-Cysteine + 0.00793966 Tetrahydrofolate + 0.00793966 Cl- + 0.34746 L-Leucine + 0.0160719 dATP + 0.00793966 Putrescine + 0.0819482 L-Histidine + 0.161028 L-Proline + 0.148326 L-Asparagine + 0.00793966 Co2+ + 0.307716 L-Valine + 0.186842 L-Threonine + 0.00793966 Calomide + 0.00793966 10-Formyltetrahydrofolate + 0.00793966 K+ + 0.00793966 Riboflavin + 0.0108042 dGTP + 0.00793966 Mg + 0.00793966 Spermidine + 0.270429 L-Isoleucine + 0.00793966 5-Methyltetrahydrofolate + 0.0108042 dCTP + 0.0160719 TTP + 0.00793966 Siroheme + 0.00180606 Bactoprenyl diphosphate + 0.00793966 Fe2+ + 0.00793966 fe3 + 0.00180606 tcam + 0.00793966 ACP + 0.00793966 2-Demethylmenaquinone 8 + 0.00793966 Menaquinone 8 + 0.00858713 phosphatidylethanolamine dioctadecanoyl + 0.00858713 Phosphatidylglycerol dioctadecanoyl + 0.00793966 Ubiquinone-8 + 0.00180606 Peptidoglycan polymer (n subunits) + 0.00180606 glycerol teichoic acid (n=45), linked, unsubstituted + 0.00180606 glycerol teichoic acid (n=45), linked, D-ala substituted + 0.00180606 glycerol teichoic acid (n=45), linked, glucose substituted + 0.00858713 Diisoheptadecanoylphosphatidylethanolamine + 0.00858713 Dianteisoheptadecanoylphosphatidylethanolamine + 0.00858713 Diisoheptadecanoylphosphatidylglycerol + 0.00858713 Dianteisoheptadecanoylphosphatidylglycerol + 0.00180606 Stearoyllipoteichoic acid (n=24), linked, unsubstituted + 0.00180606 Isoheptadecanoyllipoteichoic acid (n=24), linked, unsubstituted + 0.00180606 Anteisoheptadecanoyllipoteichoic acid (n=24), linked, unsubstituted + 0.00180606 Stearoyllipoteichoic acid (n=24), linked, glucose substituted + 0.00180606 Isoheptadecanoyllipoteichoic acid (n=24), linked, glucose substituted + 0.00180606 Anteisoheptadecanoyllipoteichoic acid (n=24), linked, glucose substituted + 0.00180606 Stearoyllipoteichoic acid (n=24), linked, N-acetyl-D-glucosamine + 0.00180606 Isoheptadecanoyllipoteichoic acid (n=24), linked, N-acetyl-D-glucosamine + 0.00180606 Anteisoheptadecanoyllipoteichoic acid (n=24), linked, N-acetyl-D-glucosamine + 0.00180606 Stearoyllipoteichoic acid (n=24), linked, D-alanine substituted + 0.00180606 Isoheptadecanoyllipoteichoic acid (n=24), linked, D-alanine substituted + 0.00180606 Anteisoheptadecanoyllipoteichoic acid (n=24), linked, D-alanine substituted + 0.00858713 Stearoylcardiolipin (B. subtilis) + 0.00858713 Isoheptadecanoylcardiolipin (B. subtilis) + 0.00858713 Anteisoheptadecanoylcardiolipin (B. subtilis) + Protein biosynthesis + DNA replication + RNA transcription -> 45.354 H2O + 41.257 ADP + 41.2491 Phosphate + 0.184898 PPi + 0.00793966 Dimethylbenzimidazole + 0.00793966 Cobinamide + Biomass + 0.00793966 apo-ACP + 0.00722423 Peptidoglycan polymer (n-1 subunits) in the cytosol. GramPositiveBiomass auto biomass, no gene assigned.
- Undecaprenyl-diphospho-N-acetylmuramoyl--N-acetylglucosamine-L-ala-D-glu-meso-2-6-diaminopimeloyl-D-ala-D-ala + Peptidoglycan polymer (n-1 subunits) <-> Bactoprenyl diphosphate + Peptidoglycan polymer (n subunits) in the cytosol. Peptidoglycan subunit synthesis, encoded by 1606__SBML_DOT=SBML_DOT__peg_._434 or 1606__SBML_DOT=SBML_DOT__peg_._857.
- Prenol-45n teichoic acid + Peptidoglycan polymer (n-1 subunits) -> H+ + Undecaprenylphosphate + glycerol teichoic acid (n=45), linked, unsubstituted in the cytosol. Teichoic acid (unsubstituted) export (EC 3.6.3.40), no gene assigned.
- Prenol-45n teichoic acid-alanine substituted + Peptidoglycan polymer (n-1 subunits) -> H+ + Undecaprenylphosphate + glycerol teichoic acid (n=45), linked, D-ala substituted in the cytosol. Teichoic acid (D-alanine substituted) export (EC 3.6.3.40), no gene assigned.
- Prenol-45n teichoic acid-glucose substituted + Peptidoglycan polymer (n-1 subunits) -> H+ + Undecaprenylphosphate + glycerol teichoic acid (n=45), linked, glucose substituted in the cytosol. Teichoic acid (glucose substituted) export (EC 3.6.3.40), no gene assigned.
- H2O + 1-hexadec-9-enoyl-sn-glycerol 3-phosphate <-> 2 H+ + Glycerol-3-phosphate + hexadecenoate in the cytosol. Lysophospholipase L1 (2-acylglycerophosphotidate, n-C16:1) (periplasm) (EC 3.1.1.5), encoded by 1606__SBML_DOT=SBML_DOT__peg_._405.
- Glycerol-3-phosphate + CDP-1,2-diisotetradecanoylglycerol <-> CMP + Diisotetradecanoylphosphatidylglycerophosphate in the cytosol. isotetradecanoyl-CDPdiacylglycerol:sn-glycerol-3-phosphate 3-phosphatidyltransferase (EC 2.7.8.5), encoded by 1606__SBML_DOT=SBML_DOT__peg_._1316.
- H2O + 1-tetradecanoyl-sn-glycerol 3-phosphate <-> H+ + Glycerol-3-phosphate + Myristic acid in the cytosol. Lysophospholipase L1 (2-acylglycerophosphotidate, n-C14:0) (periplasm) (EC 3.1.1.5), encoded by 1606__SBML_DOT=SBML_DOT__peg_._405.
- Glycerol-3-phosphate + CDP-1,2-didodecanoylglycerol <-> CMP + Phosphatidylglycerophosphate didodecanoyl in the cytosol. Phosphatidylglycerol synthase (n-C12:0) (EC 2.7.8.5), encoded by 1606__SBML_DOT=SBML_DOT__peg_._1316.
- Glycerol-3-phosphate + CDP-1,2-dihexadec-9-enoylglycerol <-> CMP + Phosphatidylglycerophosphate dihexadec-9-enoyl in the cytosol. Phosphatidylglycerol synthase (n-C16:1) (EC 2.7.8.5), encoded by 1606__SBML_DOT=SBML_DOT__peg_._1316.
- Glycerol-3-phosphate + fa12coa -> CoA + 1-anteisoheptadecanoyl-sn-glycerol 3-phosphate in the cytosol. anteisoheptadecanoyl-glycerol-3-phosphate O-acyltransferase (EC 2.3.1.15), no gene assigned.
- Glycerol-3-phosphate + fa11coa -> CoA + 1-isoheptadecanoyl-sn-glycerol 3-phosphate in the cytosol. isoheptadecanoyl-glycerol-3-phosphate O-acyltransferase (EC 2.3.1.15), no gene assigned.
- fa11coa + 1-isoheptadecanoyl-sn-glycerol 3-phosphate -> CoA + H+ + 1,2-diisoheptadecanoyl-sn-glycerol 3-phosphate in the cytosol. isoheptadecanoyl-1-acylglycerol-3-phosphate O-acyltransferase (EC 2.3.1.51), no gene assigned.
- CTP + 1,2-diisoheptadecanoyl-sn-glycerol 3-phosphate <-> PPi + H+ + CDP-1,2-diisoheptadecanoylglycerol in the cytosol. isoheptadecanoyl-phosphatidate cytidylyltransferase (EC 2.7.7.41), encoded by 1606__SBML_DOT=SBML_DOT__peg_._956.
- L-Serine + CDP-1,2-diisoheptadecanoylglycerol -> CMP + 2 H+ + Diisoheptadecanoylphosphatidylserine in the cytosol. isoheptadecanoyl-CDPdiacylglycerol-serine O-phosphatidyltransferase (EC 2.7.8.8), no gene assigned.
- 2 H+ + Diisoheptadecanoylphosphatidylserine -> CO2 + Diisoheptadecanoylphosphatidylethanolamine in the cytosol. isoheptadecanoyl-phosphatidylserine decarboxylase (EC 4.1.1.65), no gene assigned.
- ADP + 1,2-diisoheptadecanoyl-sn-glycerol 3-phosphate -> ATP + 1,2-Diisoheptadecanoyl-sn-glycerol in the cytosol. isoheptadecanoyl-Diacylglycerol kinase (EC 2.7.1.107), no gene assigned.
- UDP-glucose + 1,2-Diisoheptadecanoyl-sn-glycerol -> UDP + Monoglucosyl-1,2 diisoheptadecanoylglycerol in the cytosol. isoheptadecanoyl-UDP-glucosyltransferase (monoglucosyl), no gene assigned.
- UDP-glucose + Monoglucosyl-1,2 diisoheptadecanoylglycerol -> UDP + Diglucosyl-1,2 diisoheptadecanoylglycerol in the cytosol. isoheptadecanoyl-UDP-glucosyltransferase (diglucosyl), no gene assigned.
- 24 CDPglycerol + Diglucosyl-1,2 diisoheptadecanoylglycerol -> 24 CMP + 24 H+ + Isoheptadecanoyllipoteichoic acid (n=24), linked, unsubstituted in the cytosol. isoheptadecanoyl-lipoteichoic acid synthesis (n=24), linked, unsubstituted (EC 2.7.8.12), no gene assigned.
- 24 ATP + 24 D-Alanine + Isoheptadecanoyllipoteichoic acid (n=24), linked, unsubstituted -> 24 PPi + 24 AMP + 48 H+ + Isoheptadecanoyllipoteichoic acid (n=24), linked, D-alanine substituted in the cytosol. isoheptadecanoyl-lipoteichoic acid synthesis (n=24), unlinked, D-alanine substituted, encoded by 1606__SBML_DOT=SBML_DOT__peg_._907.
- 24 UDP-N-acetylglucosamine + Isoheptadecanoyllipoteichoic acid (n=24), linked, unsubstituted -> 24 UDP + Isoheptadecanoyllipoteichoic acid (n=24), linked, N-acetyl-D-glucosamine in the cytosol. isoheptadecanoyl-lipoteichoic acid synthesis (n=24), linked, N-acetylglucosamine substituted (EC 2.7.8.-), no gene assigned.
- 24 UDP-glucose + Isoheptadecanoyllipoteichoic acid (n=24), linked, unsubstituted -> 24 UDP + Isoheptadecanoyllipoteichoic acid (n=24), linked, glucose substituted in the cytosol. isoheptadecanoyl-lipoteichoic acid synthesis (n=24), linked, glucose substituted (EC 2.4.1.52), no gene assigned.
- H2O + 2-Acyl-sn-glycero-3-phosphoethanolamine tetradecanoyl <-> H+ + Glycerophosphoethanolamine + Myristic acid in the cytosol. Lysophospholipase L2 (2-acylglycerophosphoethanolamine, n-C14:0) (EC 3.1.1.5), encoded by 1606__SBML_DOT=SBML_DOT__peg_._405.
- H2O + 1-Acyl-sn-glycero-3-phosphoethanolamine hexadec-9-enoyl <-> H+ + Glycerophosphoethanolamine + hexadecenoate in the cytosol. Lysophospholipase L1 (2-acylglycerophosphoethanolamine, n-C16:1) (periplasm) (EC 3.1.1.5), encoded by 1606__SBML_DOT=SBML_DOT__peg_._405.
- H2O + 2-Acyl-sn-glycero-3-phosphoethanolamine dodecanoyl <-> H+ + Glycerophosphoethanolamine + ddca in the cytosol. Lysophospholipase L2 (2-acylglycerophosphoethanolamine, n-C12:0) (EC 3.1.1.5), encoded by 1606__SBML_DOT=SBML_DOT__peg_._405.
- H2O + L-2-Lysophosphatidylethanolamine <-> H+ + Glycerophosphoethanolamine + octadecenoate in the cytosol. Lysophospholipase L1 (2-acylglycerophosphoethanolamine, n-C18:1) (periplasm) (EC 3.1.1.5), encoded by 1606__SBML_DOT=SBML_DOT__peg_._405.
- H2O + 2-Acyl-sn-glycero-3-phosphoethanolamine (n-C16:0) <-> H+ + Palmitate + Glycerophosphoethanolamine in the cytosol. Lysophospholipase L2 (2-acylglycerophosphoethanolamine, n-C16:0) (EC 3.1.1.5), encoded by 1606__SBML_DOT=SBML_DOT__peg_._405.
- H2O + 1-Acyl-sn-glycero-3-phosphoglycerol hexadecanoyl <-> H+ + Palmitate + Glycerophosphoglycerol in the cytosol. Lysophospholipase L1 (2-acylglycerophosphoglycerol, n-C16:0) (periplasm) (EC 3.1.1.5), encoded by 1606__SBML_DOT=SBML_DOT__peg_._405.
- H2O + 2-Acyl-sn-glycero-3-phosphoglycerol hexadecanoyl <-> H+ + Palmitate + Glycerophosphoglycerol in the cytosol. Lysophospholipase L2 (2-acylglycerophosphoglycerol, n-C16:0) (EC 3.1.1.5), encoded by 1606__SBML_DOT=SBML_DOT__peg_._405.
- H2O + 1-Acyl-sn-glycero-3-phosphoethanolamine hexadecanoyl <-> H+ + Palmitate + Glycerophosphoethanolamine in the cytosol. Lysophospholipase L1 (2-acylglycerophosphoethanolamine, n-C16:0) (periplasm) (EC 3.1.1.5), encoded by 1606__SBML_DOT=SBML_DOT__peg_._405.
- H2O + 2-Acyl-sn-glycero-3-phosphoethanolamine octadec-11-enoyl <-> H+ + Glycerophosphoethanolamine + octadecenoate in the cytosol. Lysophospholipase L2 (2-acylglycerophosphoethanolamine, n-C18:1) (EC 3.1.1.5), encoded by 1606__SBML_DOT=SBML_DOT__peg_._405.
- H2O + 2-Acyl-sn-glycero-3-phosphoethanolamine (n-C18:0) <-> H+ + Glycerophosphoethanolamine + ocdca in the cytosol. Lysophospholipase L2 (2-acylglycerophosphoethanolamine, n-C18:0) (EC 3.1.1.5), encoded by 1606__SBML_DOT=SBML_DOT__peg_._405.
- H2O + 1-Acyl-sn-glycero-3-phosphoethanolamine tetradecanoyl <-> H+ + Glycerophosphoethanolamine + Myristic acid in the cytosol. Lysophospholipase L1 (2-acylglycerophosphoethanolamine, n-C14:0) (periplasm) (EC 3.1.1.5), encoded by 1606__SBML_DOT=SBML_DOT__peg_._405.
- H2O + 1-Acyl-sn-glycero-3-phosphoethanolamine dodecanoyl <-> H+ + Glycerophosphoethanolamine + ddca in the cytosol. Lysophospholipase L1 (2-acylglycerophosphoethanolamine, n-C12:0) (periplasm) (EC 3.1.1.5), encoded by 1606__SBML_DOT=SBML_DOT__peg_._405.
- H2O + 1-Acyl-sn-glycero-3-phosphoethanolamine tetradec-7-enoyl <-> H+ + Glycerophosphoethanolamine + tetradecenoate in the cytosol. Lysophospholipase L1 (2-acylglycerophosphoethanolamine, n-C14:1) (periplasm) (EC 3.1.1.5), encoded by 1606__SBML_DOT=SBML_DOT__peg_._405.
- H2O + 2-Acyl-sn-glycero-3-phosphoethanolamine hexadec-9-enoyl <-> H+ + Glycerophosphoethanolamine + hexadecenoate in the cytosol. Lysophospholipase L2 (2-acylglycerophosphoethanolamine, n-C16:1) (EC 3.1.1.5), encoded by 1606__SBML_DOT=SBML_DOT__peg_._405.
- H2O + 1-Acyl-sn-glycero-3-phosphoglycerol hexadec-9-enoyl <-> H+ + Glycerophosphoglycerol + hexadecenoate in the cytosol. Lysophospholipase L1 (2-acylglycerophosphoglycerol, n-C16:1) (periplasm) (EC 3.1.1.5), encoded by 1606__SBML_DOT=SBML_DOT__peg_._405.
- H2O + 2-Acyl-sn-glycero-3-phosphoglycerol dodecanoyl <-> H+ + ddca + Glycerophosphoglycerol in the cytosol. Lysophospholipase L2 (2-acylglycerophosphoglycerol, n-C12:0) (EC 3.1.1.5), encoded by 1606__SBML_DOT=SBML_DOT__peg_._405.
- H2O + 1-Acyl-sn-glycero-3-phosphoglycerol dodecanoyl <-> H+ + ddca + Glycerophosphoglycerol in the cytosol. Lysophospholipase L1 (2-acylglycerophosphoglycerol, n-C12:0) (periplasm) (EC 3.1.1.5), encoded by 1606__SBML_DOT=SBML_DOT__peg_._405.
- H2O + 1-Acyl-sn-glycero-3-phosphoglycerol octadecanoyl <-> H+ + ocdca + Glycerophosphoglycerol in the cytosol. Lysophospholipase L1 (2-acylglycerophosphoglycerol, n-C18:0) (periplasm) (EC 3.1.1.5), encoded by 1606__SBML_DOT=SBML_DOT__peg_._405.
- H2O + 2-Acyl-sn-glycero-3-phosphoglycerol octadecanoyl <-> H+ + ocdca + Glycerophosphoglycerol in the cytosol. Lysophospholipase L2 (2-acylglycerophosphoglycerol, n-C18:0) (EC 3.1.1.5), encoded by 1606__SBML_DOT=SBML_DOT__peg_._405.
- H+ + ocdca + 1-Acyl-sn-glycero-3-phosphoglycerol octadecanoyl -> H2O + Phosphatidylglycerol dioctadecanoyl in the cytosol. Phospholipase A2 (phosphatidylglycerol, n-C18:0) (periplasm) (EC 3.1.1.4), no gene assigned.
- 2 Phosphatidylglycerol dioctadecanoyl -> Glycerol + Stearoylcardiolipin (B. subtilis) in the cytosol. stearoyl-cardiolipin synthase, no gene assigned.
- H+ + ocdca + 2-octadecanoyl-sn-glycerol 3-phosphate -> H2O + 1,2-dioctadecanoyl-sn-glycerol 3-phosphate in the cytosol. Phospholipase A1 (phosphatidate, n-C18:0) (periplasm) (EC 3.1.1.32), no gene assigned.
- CTP + 1,2-dioctadecanoyl-sn-glycerol 3-phosphate <-> PPi + H+ + CDP-1,2-dioctadecanoylglycerol in the cytosol. CDP-diacylglycerol synthetase (n-C18:0) (EC 2.7.7.41), encoded by 1606__SBML_DOT=SBML_DOT__peg_._956.
- ADP + 1,2-dioctadecanoyl-sn-glycerol 3-phosphate -> ATP + 1,2-Diacyl-sn-glycerol dioctadecanoyl in the cytosol. diacylglycerol kinase (n-C18:0) (EC 2.7.1.107), no gene assigned.
- UDP-glucose + 1,2-Diacyl-sn-glycerol dioctadecanoyl -> UDP + Monoglucosyl-1,2 distearoylglycerol in the cytosol. stearoyl-UDP-glucosyltransferase (monoglucosyl), no gene assigned.
- UDP-glucose + Monoglucosyl-1,2 distearoylglycerol -> UDP + Diglucosyl-1,2 distearoylglycerol in the cytosol. stearoyl-UDP-glucosyltransferase (diglucosyl), no gene assigned.
- 24 CDPglycerol + Diglucosyl-1,2 distearoylglycerol -> 24 CMP + 24 H+ + Stearoyllipoteichoic acid (n=24), linked, unsubstituted in the cytosol. stearoyl-lipoteichoic acid synthesis (n=24), linked, unsubstituted (EC 2.7.8.12), no gene assigned.
- 24 ATP + 24 D-Alanine + Stearoyllipoteichoic acid (n=24), linked, unsubstituted -> 24 PPi + 24 AMP + 48 H+ + Stearoyllipoteichoic acid (n=24), linked, D-alanine substituted in the cytosol. stearoyl-lipoteichoic acid synthesis (n=24), unlinked, D-alanine substituted, encoded by 1606__SBML_DOT=SBML_DOT__peg_._907.
- 24 UDP-glucose + Stearoyllipoteichoic acid (n=24), linked, unsubstituted -> 24 UDP + Stearoyllipoteichoic acid (n=24), linked, glucose substituted in the cytosol. stearoyl-lipoteichoic acid synthesis (n=24), linked, glucose substituted (EC 2.4.1.52), no gene assigned.
- 24 UDP-N-acetylglucosamine + Stearoyllipoteichoic acid (n=24), linked, unsubstituted -> 24 UDP + Stearoyllipoteichoic acid (n=24), linked, N-acetyl-D-glucosamine in the cytosol. stearoyl-lipoteichoic acid synthesis (n=24), linked, N-acetylglucosamine substituted (EC 2.7.8.-), no gene assigned.
- H+ + ocdca + 2-Acyl-sn-glycero-3-phosphoethanolamine (n-C18:0) -> H2O + phosphatidylethanolamine dioctadecanoyl in the cytosol. Phospholipase A1 (phosphatidylethanolamine, n-C18:0) (periplasm) (EC 3.1.1.32), no gene assigned.
- H2O + 1-Acyl-sn-glycero-3-phosphoglycerol tetradec-7-enoyl <-> H+ + Glycerophosphoglycerol + tetradecenoate in the cytosol. Lysophospholipase L1 (2-acylglycerophosphoglycerol, n-C14:1) (periplasm) (EC 3.1.1.5), encoded by 1606__SBML_DOT=SBML_DOT__peg_._405.
- H2O + 2-Acyl-sn-glycero-3-phosphoglycerol tetradecanoyl <-> H+ + Glycerophosphoglycerol + Myristic acid in the cytosol. Lysophospholipase L2 (2-acylglycerophosphoglycerol, n-C14:0) (EC 3.1.1.5), encoded by 1606__SBML_DOT=SBML_DOT__peg_._405.
- H2O + 2-Acyl-sn-glycero-3-phosphoglycerol octadec-11-enoyl <-> H+ + Glycerophosphoglycerol + octadecenoate in the cytosol. Lysophospholipase L2 (2-acylglycerophosphoglycerol, n-C18:1) (EC 3.1.1.5), encoded by 1606__SBML_DOT=SBML_DOT__peg_._405.
- H2O + 1-Acyl-sn-glycero-3-phosphoglycerol tetradecanoyl <-> H+ + Glycerophosphoglycerol + Myristic acid in the cytosol. Lysophospholipase L1 (2-acylglycerophosphoglycerol, n-C14:0) (periplasm) (EC 3.1.1.5), encoded by 1606__SBML_DOT=SBML_DOT__peg_._405.
- H2O + 1-Acyl-sn-glycero-3-phosphoglycerol octadec-11-enoyl <-> H+ + Glycerophosphoglycerol + octadecenoate in the cytosol. Lysophospholipase L1 (2-acylglycerophosphoglycerol, n-C18:1) (periplasm) (EC 3.1.1.5), encoded by 1606__SBML_DOT=SBML_DOT__peg_._405.
- H2O + 2-Acyl-sn-glycero-3-phosphoglycerol hexadec-9-enoyl <-> H+ + Glycerophosphoglycerol + hexadecenoate in the cytosol. Lysophospholipase L2 (2-acylglycerophosphoglycerol, n-C16:1) (EC 3.1.1.5), encoded by 1606__SBML_DOT=SBML_DOT__peg_._405.
- L-Serine + CDP-1,2-dianteisoheptadecanoylglycerol -> CMP + 2 H+ + Dianteisoheptadecanoylphosphatidylserine in the cytosol. anteisoheptadecanoyl-CDPdiacylglycerol-serine O-phosphatidyltransferase (EC 2.7.8.8), no gene assigned.
- 2 H+ + Dianteisoheptadecanoylphosphatidylserine -> CO2 + Dianteisoheptadecanoylphosphatidylethanolamine in the cytosol. anteisoheptadecanoyl-phosphatidylserine decarboxylase (EC 4.1.1.65), no gene assigned.
- ADP + 1,2-dianteisoheptadecanoyl-sn-glycerol 3-phosphate -> ATP + 1,2-Dianteisoheptadecanoyl-sn-glycerol in the cytosol. anteisoheptadecanoyl-Diacylglycerol kinase (EC 2.7.1.107), no gene assigned.
- UDP-glucose + 1,2-Dianteisoheptadecanoyl-sn-glycerol -> UDP + Monoglucosyl-1,2 dianteisoheptadecanoylglycerol in the cytosol. anteisoheptadecanoyl-UDP-glucosyltransferase (monoglucosyl), no gene assigned.
- UDP-glucose + Monoglucosyl-1,2 dianteisoheptadecanoylglycerol -> UDP + Diglucosyl-1,2 dianteisoheptadecanoylglycerol in the cytosol. anteisoheptadecanoyl-UDP-glucosyltransferase (diglucosyl), no gene assigned.
- 24 CDPglycerol + Diglucosyl-1,2 dianteisoheptadecanoylglycerol -> 24 CMP + 24 H+ + Anteisoheptadecanoyllipoteichoic acid (n=24), linked, unsubstituted in the cytosol. anteisoheptadecanoyl-lipoteichoic acid synthesis (n=24), linked, unsubstituted (EC 2.7.8.12), no gene assigned.
- 24 ATP + 24 D-Alanine + Anteisoheptadecanoyllipoteichoic acid (n=24), linked, unsubstituted -> 24 PPi + 24 AMP + 48 H+ + Anteisoheptadecanoyllipoteichoic acid (n=24), linked, D-alanine substituted in the cytosol. anteisoheptadecanoyl-lipoteichoic acid synthesis (n=24), unlinked, D-alanine substituted, encoded by 1606__SBML_DOT=SBML_DOT__peg_._907.
- 24 UDP-N-acetylglucosamine + Anteisoheptadecanoyllipoteichoic acid (n=24), linked, unsubstituted -> 24 UDP + Anteisoheptadecanoyllipoteichoic acid (n=24), linked, N-acetyl-D-glucosamine in the cytosol. anteisoheptadecanoyl-lipoteichoic acid synthesis (n=24), linked, N-acetylglucosamine substituted (EC 2.7.8.-), no gene assigned.
- 24 UDP-glucose + Anteisoheptadecanoyllipoteichoic acid (n=24), linked, unsubstituted -> 24 UDP + Anteisoheptadecanoyllipoteichoic acid (n=24), linked, glucose substituted in the cytosol. anteisoheptadecanoyl-lipoteichoic acid synthesis (n=24), linked, glucose substituted (EC 2.4.1.52), no gene assigned.
- CoA + 2 H+ + 12-methyl-tetra-decanoyl-ACP <-> fa4coa + ACP in the cytosol. 12-methyl-tetra-decanoyl-ACP:[acyl-carrier-protein] transferase (EC 2.3.1.0), encoded by 1606__SBML_DOT=SBML_DOT__peg_._1268.
- CoA + 2 H+ + 12-methyl-tridecanoyl-ACP <-> fa1coa + ACP in the cytosol. 12-methyl-tridecanoyl-ACP:[acyl-carrier-protein] transferase (EC 2.3.1.0), encoded by 1606__SBML_DOT=SBML_DOT__peg_._1268.
- CoA + 2 H+ + 15-methyl-hexa-decanoyl-ACP <-> fa11coa + ACP in the cytosol. 15-methyl-hexa-decanoyl-ACP:[acyl-carrier-protein] transferase (EC 2.3.1.0), encoded by 1606__SBML_DOT=SBML_DOT__peg_._1268.
- CoA + 2 H+ + 14-methyl-pentadecanoyl-ACP <-> fa6coa + ACP in the cytosol. 14-methyl-pentadecanoyl-ACP:[acyl-carrier-protein] transferase (EC 2.3.1.0), encoded by 1606__SBML_DOT=SBML_DOT__peg_._1268.
- Isovaleryl-CoA + ACP <-> CoA + H+ + isovaleryl-ACP in the cytosol. 3-methylbutanoyl-CoA:[acyl-carrier-protein] transferase (EC 2.3.1.0), encoded by 1606__SBML_DOT=SBML_DOT__peg_._1268.
- Malonyl-acyl-carrierprotein- + isovaleryl-ACP -> CO2 + ACP + 5-methyl-3-oxo-hexanoyl-ACP in the cytosol. 3-methylbutanoyl-ACP:malonyl-[acyl-carrier-protein] C-acyltransferase (decarboxylating) (EC 2.3.1.0), encoded by (1606__SBML_DOT=SBML_DOT__peg_._1266 or 1606__SBML_DOT=SBML_DOT__peg_._598) and 1606__SBML_DOT=SBML_DOT__peg_._1270.
- NADPH + H+ + 5-methyl-3-oxo-hexanoyl-ACP -> NADP + 5-methyl-3-hydroxy-hexanoyl-ACP in the cytosol. 5-methyl-3-oxo-hexanoyl-ACP:NADP+ oxidoreductase (EC 1.1.1.0), no gene assigned.
- 5-methyl-3-hydroxy-hexanoyl-ACP -> H2O + 5-methyl-trans-hex-2-enoyl-ACP in the cytosol. 5-methyl-3-hydroxy-hexanoyl-ACP hydro-lyase (EC 4.2.1.0), no gene assigned.
- NADH + H+ + 5-methyl-trans-hex-2-enoyl-ACP -> NAD + 5-methyl-hexanoyl-ACP in the cytosol. 5-methyl-trans-hex-2-enoyl-ACP:NAD+ oxidoreductase (A-specific) (EC 1.3.1.0), encoded by 1606__SBML_DOT=SBML_DOT__peg_._1276.
- Malonyl-acyl-carrierprotein- + 5-methyl-hexanoyl-ACP -> CO2 + ACP + 7-methyl-3-oxo-octanoyl-ACP in the cytosol. 5-methyl-hexanoyl-ACP:malonyl-[acyl-carrier-protein] C-acyltransferase (decarboxylating) (EC 2.3.1.0), encoded by (1606__SBML_DOT=SBML_DOT__peg_._1266 or 1606__SBML_DOT=SBML_DOT__peg_._598) and 1606__SBML_DOT=SBML_DOT__peg_._1270.
- NADPH + H+ + 7-methyl-3-oxo-octanoyl-ACP -> NADP + 7-methyl-3-hydroxy-octanoyl-ACP in the cytosol. 7-methyl-3-oxo-octanoyl-ACP:NADP+ oxidoreductase (EC 1.1.1.0), no gene assigned.
- 7-methyl-3-hydroxy-octanoyl-ACP -> H2O + 7-methyl-trans-oct-2-enoyl-ACP in the cytosol. 7-methyl-3-hydroxy-octanoyl-ACP hydro-lyase (EC 4.2.1.0), no gene assigned.
- NADH + H+ + 7-methyl-trans-oct-2-enoyl-ACP -> NAD + 7-methyl-octanoyl-ACP in the cytosol. 7-methyl-trans-oct-2-enoyl-ACP:NAD+ oxidoreductase (A-specific) (EC 1.3.1.0), encoded by 1606__SBML_DOT=SBML_DOT__peg_._1276.
- Malonyl-acyl-carrierprotein- + 7-methyl-octanoyl-ACP -> CO2 + ACP + 9-methyl-3-oxo-decanoyl-ACP in the cytosol. 7-methyl-octanoyl-ACP:malonyl-[acyl-carrier-protein] C-acyltransferase (decarboxylating) (EC 2.3.1.0), encoded by (1606__SBML_DOT=SBML_DOT__peg_._1266 or 1606__SBML_DOT=SBML_DOT__peg_._598) and 1606__SBML_DOT=SBML_DOT__peg_._1270.
- NADPH + H+ + 9-methyl-3-oxo-decanoyl-ACP -> NADP + 9-methyl-3-hydroxy-decanoyl-ACP in the cytosol. 9-methyl-3-oxo-decanoyl-ACP:NADP+ oxidoreductase (EC 1.1.1.0), no gene assigned.
- 9-methyl-3-hydroxy-decanoyl-ACP -> H2O + 9-methyl-trans-dec-2-enoyl-ACP in the cytosol. 9-methyl-3-hydroxy-decanoyl-ACP hydro-lyase (EC 4.2.1.0), no gene assigned.
- NADH + H+ + 9-methyl-trans-dec-2-enoyl-ACP -> NAD + 9-methyl-decanoyl-ACP in the cytosol. 9-methyl-trans-dec-2-enoyl-ACP:NAD+ oxidoreductase (A-specific) (EC 1.3.1.0), encoded by 1606__SBML_DOT=SBML_DOT__peg_._1276.
- Malonyl-acyl-carrierprotein- + 9-methyl-decanoyl-ACP -> CO2 + ACP + 11-methyl-3-oxo-dodecanoyl-ACP in the cytosol. 9-methyl-decanoyl-ACP:malonyl-[acyl-carrier-protein] C-acyltransferase (decarboxylating) (EC 2.3.1.0), encoded by (1606__SBML_DOT=SBML_DOT__peg_._1266 or 1606__SBML_DOT=SBML_DOT__peg_._598) and 1606__SBML_DOT=SBML_DOT__peg_._1270.
- NADPH + H+ + 11-methyl-3-oxo-dodecanoyl-ACP -> NADP + 11-methyl-3-hydroxy-dodecanoyl-ACP in the cytosol. 11-methyl-3-oxo-dodecanoyl-ACP:NADP+ oxidoreductase (EC 1.1.1.0), no gene assigned.
- 11-methyl-3-hydroxy-dodecanoyl-ACP -> H2O + 11-methyl-trans-dodec-2-enoyl-ACP in the cytosol. 11-methyl-3-hydroxy-dodecanoyl-ACP hydro-lyase (EC 4.2.1.0), no gene assigned.
- NADH + H+ + 11-methyl-trans-dodec-2-enoyl-ACP -> NAD + 11-methyl-dodecanoyl-ACP in the cytosol. 11-methyl-trans-dodec-2-enoyl-ACP:NAD+ oxidoreductase (A-specific) (EC 1.3.1.0), encoded by 1606__SBML_DOT=SBML_DOT__peg_._1276.
- Malonyl-acyl-carrierprotein- + 11-methyl-dodecanoyl-ACP -> CO2 + ACP + 13-methyl-3-oxo-tetra-decanoyl-ACP in the cytosol. 11-methyl-dodecanoyl-ACP:malonyl-[acyl-carrier-protein] C-acyltransferase (decarboxylating) (EC 2.3.1.0), encoded by (1606__SBML_DOT=SBML_DOT__peg_._1266 or 1606__SBML_DOT=SBML_DOT__peg_._598) and 1606__SBML_DOT=SBML_DOT__peg_._1270.
- NADPH + H+ + 13-methyl-3-oxo-tetra-decanoyl-ACP -> NADP + 13-methyl-3-hydroxy-tetra-decanoyl-ACP in the cytosol. 13-methyl-3-oxo-tetra-decanoyl-ACP:NADP+ oxidoreductase (EC 1.1.1.0), no gene assigned.
- 13-methyl-3-hydroxy-tetra-decanoyl-ACP -> H2O + 13-methyl-trans-tetra-dec-2-enoyl-ACP in the cytosol. 13-methyl-3-hydroxy-tetra-decanoyl-ACP hydro-lyase (EC 4.2.1.0), no gene assigned.
- NADH + H+ + 13-methyl-trans-tetra-dec-2-enoyl-ACP -> NAD + 13-methyl-tetra-decanoyl-ACP in the cytosol. 13-methyl-trans-tetra-dec-2-enoyl-ACP:NAD+ oxidoreductase (A-specific) (EC 1.3.1.0), encoded by 1606__SBML_DOT=SBML_DOT__peg_._1276.
- Malonyl-acyl-carrierprotein- + 13-methyl-tetra-decanoyl-ACP -> CO2 + ACP + 15-methyl-3-oxo-hexa-decanoyl-ACP in the cytosol. 13-methyl-tetra-decanoyl-ACP:malonyl-[acyl-carrier-protein] C-acyltransferase (decarboxylating) (EC 2.3.1.0), encoded by (1606__SBML_DOT=SBML_DOT__peg_._1266 or 1606__SBML_DOT=SBML_DOT__peg_._598) and 1606__SBML_DOT=SBML_DOT__peg_._1270.
- NADPH + H+ + 15-methyl-3-oxo-hexa-decanoyl-ACP -> NADP + 15-methyl-3-hydroxy-hexa-decanoyl-ACP in the cytosol. 15-methyl-3-oxo-hexa-decanoyl-ACP:NADP+ oxidoreductase (EC 1.1.1.0), no gene assigned.
- 15-methyl-3-hydroxy-hexa-decanoyl-ACP -> H2O + 15-methyl-trans-hexa-dec-2-enoyl-ACP in the cytosol. 15-methyl-3-hydroxy-hexa-decanoyl-ACP hydro-lyase (EC 4.2.1.0), no gene assigned.
- NADH + H+ + 15-methyl-trans-hexa-dec-2-enoyl-ACP -> NAD + 15-methyl-hexa-decanoyl-ACP in the cytosol. 15-methyl-trans-hexa-dec-2-enoyl-ACP:NAD+ oxidoreductase (A-specific) (EC 1.3.1.0), encoded by 1606__SBML_DOT=SBML_DOT__peg_._1276.